Methionine and cysteine metabolism in Homo sapiens
Subsystem of reconB (resendislab/Modeling_Heterogeneity_Cancer_Metabolism_MICOM), a genome-scale metabolic model of Homo sapiens. It holds 7 reactions and 9 genes.

1. adenosylhomocysteinase, EC 3.3.1.1
   H2O + S-adenosyl-L-homocysteine <=> adenosine + L-homocysteine  (cytoplasm)
   Genes: AHCY or AHCYL1
   Evidence: PMID 12590576, 2596825

2. cystathionine beta-synthase, EC 4.2.1.22
   L-homocysteine + L-serine => H2O + L-cystathionine  (cytoplasm)
   Genes: CBS
   Evidence: PMID 681363, 9790750

3. cystathionine g-lyase, EC 4.4.1.1
   H2O + L-cystathionine => ammonium + 2-oxobutanoate + L-cysteine  (cytoplasm)
   Genes: CTH
   Evidence: PMID 10727430, 15189131

4. Glutathione:cystine oxidoreductase, EC 1.8.4.4
   L-cystine + 2 glutathionate(1-) <=> 2 L-cysteine + glutathione disulfide(2-)  (cytoplasm)
   Evidence: PMID 15189131, 932033
   Note: reaction according to KEGG MM

5. NADPH:CoA-glutathione oxidoreductase EC:1.8.1.9
   NADP(3-) + 2 L-cysteine <=> H+ + NADPH(4-) + L-cystine  (cytoplasm)
   Genes: TXNRD1 or TXNRD2
   Evidence: PMID 18042542

6. Formation of sulfocysteine
   3 H+ + sulfate + L-cysteine <=> S-sulfo-L-cysteine + H2O  (cytoplasm)
   Evidence: PMID 2621485
   Note: non-enzymatic reaction. Sulfocysteine is excreted in the urine.One proton added for elemental balancing.

7. methionine adenosyltransferase, EC 2.5.1.6
   H2O + ATP(4-) + L-methionine => phosphate + S-adenosyl-L-methionine + diphosphate(3-)  (cytoplasm)
   Genes: MAT1A or (MAT2A and MAT2B)

Genes: AHCY, AHCYL1, CTH, CBS, MAT1A, MAT2A, MAT2B, TXNRD1, TXNRD2